One subsystem of Path2Models BMID000000142482, a genome-scale metabolic model of Escherichia coli (strain UM146): 18 reactions and 19 genes.
The model assigns no subsystems; reactions are grouped by the KEGG pathway of their KEGG reaction, so a group may be only a fragment of its pathway. Arrows are two-way because the pipeline did not curate directions.

1. Pyridoxamine-5'-phosphate:oxygen oxidoreductase (deaminating), EC 1.4.3.5
   H2O + pyridoxamine 5'-phosphate(1-) + dioxygen ⇌ NH4(+) + pyridoxal 5'-phosphate + hydrogen peroxide  (intracellular)
   Genes: UM146_08960 or MetaCyc_GI9Z_1786_MONOMER

2. Pyridoxamine:oxygen oxidoreductase (deaminating), EC 1.4.3.5
   H2O + dioxygen + pyridoxaminium(1+) ⇌ NH4(+) + hydrogen peroxide + pyridoxal  (intracellular)
   Genes: UM146_08960

3. ATP:pyridoxal 5'-phosphotransferase, EC 2.7.1.35
   H(+) + pyridoxal 5'-phosphate + ADP ⇌ ATP + pyridoxal  (intracellular)
   Genes: UM146_04530 or UM146_08970 or MetaCyc_GI9Z_901_MONOMER or MetaCyc_GI9Z_1788_MONOMER

4. Pyridoxine:oxygen oxidoreductase (deaminating), EC 1.1.3.12, 1.4.3.5
   dioxygen + pyridoxine ⇌ hydrogen peroxide + pyridoxal  (intracellular)
   Genes: UM146_08960

5. Pyridoxine:NADP+ 4-oxidoreductase, EC 1.1.1.65
   H(+) + pyridoxal + NADPH ⇌ pyridoxine + NADP(+)  (intracellular)
   Genes: UM146_08960

6. ATP:pyridoxine 5'-phosphotransferase, EC 2.7.1.-, 2.7.1.35
   H(+) + pyridoxine 5'-phosphate(2-) + ADP ⇌ ATP + pyridoxine  (intracellular)
   Genes: UM146_04530 or UM146_08970

7. pyridoxine-5'-phosphate phosphohydrolase, EC 3.1.3.74
   H2O + pyridoxine 5'-phosphate(2-) ⇌ pyridoxine + phosphate  (intracellular)
   Genes: UM146_04530 or UM146_08970

8. pyridoxal-5'-phosphate phosphohydrolase, EC 3.1.3.74
   pyridoxal + phosphate ⇌ pyridoxal 5'-phosphate + H2O  (intracellular)
   Genes: UM146_04530 or UM146_08970

9. Pyridoxine 5-phosphate:oxygen oxidoreductase, EC 1.4.3.5
   dioxygen + pyridoxine 5'-phosphate(2-) ⇌ pyridoxal 5'-phosphate + hydrogen peroxide  (intracellular)
   Genes: UM146_08960 or MetaCyc_GI9Z_1786_MONOMER

10. ATP:pyridoxal 5'-phosphotransferase, EC 2.7.1.35
   H(+) + pyridoxamine 5'-phosphate(1-) + ADP ⇌ ATP + pyridoxaminium(1+)  (intracellular)
   Genes: UM146_04530 or UM146_08970 or MetaCyc_GI9Z_901_MONOMER or MetaCyc_GI9Z_1788_MONOMER

11. pyridoxamine-5'-phosphate phosphohydrolase, EC 3.1.3.74
   H2O + pyridoxamine 5'-phosphate(1-) ⇌ pyridoxaminium(1+) + phosphate  (intracellular)
   Genes: UM146_04530 or UM146_08970

12. pyridoxine 5'-phosphate synthase, EC 2.6.99.2
   H(+) + 2 H2O + pyridoxine 5'-phosphate(2-) + phosphate ⇌ 3-ammonio-2-oxopropyl phosphate(1-) + 1-deoxy-D-xylulose 5-phosphate(2-)  (intracellular)
   Genes: UM146_03900 or MetaCyc_GI9Z_780_MONOMER

13. R07406, EC 1.1.1.262
   2 H(+) + (2S)-2-amino-3-oxo-4-(phosphonatooxy)butanoate ⇌ 3-ammonio-2-oxopropyl phosphate(1-) + CO(2)  (intracellular)

14. O-Phospho-4-hydroxy-L-threonine phospho-lyase (adding water), EC 4.2.3.1
   H2O + 4-(phosphonooxy)-L-threonine ⇌ 4-hydroxy-L-threonine + phosphate  (intracellular)
   Genes: UM146_22795

15. NAD-dependent threonine 4-phosphate dehydrogenase, EC 1.1.1.262
   2 H(+) + NADH(2-) + (2S)-2-amino-3-oxo-4-(phosphonatooxy)butanoate ⇌ 4-(phosphonooxy)-L-threonine + NAD(+)  (intracellular)
   Genes: UM146_14165 or UM146_23055 or MetaCyc_GI9Z_2816_MONOMER or MetaCyc_GI9Z_4605_MONOMER

16. 4-phospho-D-erythronate:NAD+ 2-oxidoreductase, EC 1.1.1.290
   H(+) + NADH(2-) + (R)-3-hydroxy-2-oxo-4-(phosphonatoooxy)butanoate ⇌ 4-O-phosphonato-D-erythronate(3-) + NAD(+)  (intracellular)
   Genes: UM146_05210 or MetaCyc_GI9Z_1042_MONOMER

17. D-erythrose 4-phosphate:NAD+ oxidoreductase, EC 1.2.1.72
   H2O + D-erythrose 4-phosphate(2-) + NAD(+) ⇌ 2 H(+) + NADH(2-) + 4-O-phosphonato-D-erythronate(3-)  (intracellular)
   Genes: UM146_01910 or MetaCyc_GI9Z_385_MONOMER

18. O-Phospho-4-hydroxy-L-threonine:2-oxoglutarate aminotransferase, EC 2.6.1.52
   2-oxoglutarate + 4-(phosphonooxy)-L-threonine ⇌ (R)-3-hydroxy-2-oxo-4-(phosphonatoooxy)butanoate + L-glutamate  (intracellular)
   Genes: UM146_13015 or MetaCyc_GI9Z_2585_MONOMER

Subsystem: Vitamin B6 metabolism